# PRPP Biosynthesis (SMP0435031)

Organism: Acidaminococcus intestini RyC-MR95
Category: Metabolite Pathway / Metabolic
Propagated by homology from SMP0000926

## Description
The biosynthesis of phosphoribosyl pyrophosphate begins as a product of the pentose phosphate and D-ribose 5-phosphate interaction. When catalyzed with a phosphopentomutase, the product is a ribose 1-phosphate. Ribose 1-phosphate can interact spontaneously with ATP resulting in a release of hydrogen ion, ADP and a ribose 1,5-biphosphate. Ribose 1,5-biphosphate is then phosphorylated through a ribose 1,5-bisphosphokinase resulting in the release of ADP and phosphoribosyl pyrophosphate. Phosphoribosyl pyrophosphate will then participate in the purine nucleotides de novo biosynthesis pathway. Alternatively pentose phosphate and D-ribose 5-phosphate's interaction can be phosphorylated through an ATP driven ribose-phosphate diphosphokinase resulting in a release of a hydrogen ion, an AMP and a phosphoribosyl pyrophosphate which will again participate in the purine nucleotides de novo biosynthesis pathway.